One subsystem of PR_RA_Cellulose (itsamit/BovineGut), a genome-scale metabolic model of an organism or community that the file does not name: 19 reactions and 12 genes.
The model file names no subsystems; reactions are grouped by the subsystem or pathway that their identifiers have in BiGG, VMH, KEGG or MetaCyc, so a group may be only a fragment of its pathway.

- D-Ribulose5-phosphate -> Formate + 3-4-dihydroxy-2-butanone4-phosphate + H+ in the c0ra. D ribulose 5 phosphate formate lyase L 3 4 dihydroxybutan 2 one 4 phosphate forming (EC 4.1.99.12), encoded by (fig|6666666.1104744.peg.1767) and (fig|6666666.1104744.peg.1767 or fig|6666666.1104744.peg.1782).
- 4--1-D-Ribitylamino-5-aminouracil + 3-4-dihydroxy-2-butanone4-phosphate <-> 6-7-Dimethyl-8--1-D-ribityllumazine + 2 H2O + Phosphate + H+ in the c0ra. 5 amino 6 D ribitylaminouracil butanedionetransferase (EC 2.5.1.78), encoded by fig|6666666.1104744.peg.1768.
- H+ + 2 6-7-Dimethyl-8--1-D-ribityllumazine -> Riboflavin + 4--1-D-Ribitylamino-5-aminouracil in the c0ra. 6 7 Dimethyl 8 1 D ribityllumazine 6 7 dimethyl 8 1 D ribityllumazine 2 3 butanediyltransferase (EC 2.5.1.9), encoded by fig|6666666.1104744.peg.1766.
- ATP + Riboflavin <-> FMN + ADP + H+ in the c0ra. ATP:riboflavin 5'-phosphotransferase (EC 2.7.1.26), encoded by (fig|6666666.1104744.peg.3266) and (fig|6666666.1104744.peg.3266).
- ATP + FMN -> PPi + FAD in the c0ra. ATP:FMN adenylyltransferase (EC 2.7.7.2), encoded by (fig|6666666.1104744.peg.3266) and (fig|6666666.1104744.peg.3266).
- 3 H2O + GTP -> 2,5-Diamino-6-(5'-phosphoribosylamino)-4-pyrimidineone + PPi + Formate + 3 H+ in the c0ra. GTP 7 8 8 9 dihydrolase diphosphate forming (EC 3.5.4.25), encoded by fig|6666666.1104744.peg.1767 or fig|6666666.1104744.peg.1782.
- H2O + H+ + 2,5-Diamino-6-(5'-phosphoribosylamino)-4-pyrimidineone -> 5-Amino-6--5-phosphoribosylaminouracil + NH3 in the c0ra. 2 5 Diamino 6 hydroxy 4 5 phosphoribosylamino pyrimidine 2 aminohydrolase (EC 3.5.4.26), encoded by (fig|6666666.1104744.peg.1765) and (fig|6666666.1104744.peg.1765).
- 5-Amino-6--5-phosphoribitylaminouracil + NADP <-> NADPH + H+ + 5-Amino-6--5-phosphoribosylaminouracil in the c0ra. 5-amino-6-(5-phosphoribitylamino)uracil:NADP+ 1'-oxidoreductase (EC 1.1.1.193), encoded by fig|6666666.1104744.peg.1765 or fig|6666666.1104744.peg.1765.
- H2O + 5-Amino-6--5-phosphoribitylaminouracil -> Phosphate + 4--1-D-Ribitylamino-5-aminouracil in the c0ra. pyrimidine phosphatase (EC 3.1.3.-, 3.1.3.104), no gene assigned.
- D-Ribulose5-phosphate -> Formate + 3-4-dihydroxy-2-butanone4-phosphate + H+ in the c0pr. D ribulose 5 phosphate formate lyase L 3 4 dihydroxybutan 2 one 4 phosphate forming (EC 4.1.99.12), encoded by fig|6666666.670881.peg.2013 and fig|6666666.670881.peg.2013.
- 4--1-D-Ribitylamino-5-aminouracil + 3-4-dihydroxy-2-butanone4-phosphate <-> 6-7-Dimethyl-8--1-D-ribityllumazine + 2 H2O + Phosphate + H+ in the c0pr. 5 amino 6 D ribitylaminouracil butanedionetransferase (EC 2.5.1.78), encoded by fig|6666666.670881.peg.198.
- H+ + 2 6-7-Dimethyl-8--1-D-ribityllumazine -> Riboflavin + 4--1-D-Ribitylamino-5-aminouracil in the c0pr. 6 7 Dimethyl 8 1 D ribityllumazine 6 7 dimethyl 8 1 D ribityllumazine 2 3 butanediyltransferase (EC 2.5.1.9), encoded by fig|6666666.670881.peg.1441.
- ATP + Riboflavin <-> FMN + ADP + H+ in the c0pr. ATP:riboflavin 5'-phosphotransferase (EC 2.7.1.26), encoded by fig|6666666.670881.peg.2735 and fig|6666666.670881.peg.2735.
- ATP + FMN -> PPi + FAD in the c0pr. ATP:FMN adenylyltransferase (EC 2.7.7.2), encoded by fig|6666666.670881.peg.2735 and fig|6666666.670881.peg.2735.
- 3 H2O + GTP -> 2,5-Diamino-6-(5'-phosphoribosylamino)-4-pyrimidineone + PPi + Formate + 3 H+ in the c0pr. GTP 7 8 8 9 dihydrolase diphosphate forming (EC 3.5.4.25), encoded by fig|6666666.670881.peg.2013.
- H2O + H+ + 2,5-Diamino-6-(5'-phosphoribosylamino)-4-pyrimidineone -> 5-Amino-6--5-phosphoribosylaminouracil + NH3 in the c0pr. 2 5 Diamino 6 hydroxy 4 5 phosphoribosylamino pyrimidine 2 aminohydrolase (EC 3.5.4.26), encoded by (fig|6666666.670881.peg.2509 and fig|6666666.670881.peg.2509) or fig|6666666.670881.peg.1638.
- 5-Amino-6--5-phosphoribitylaminouracil + NADP <-> NADPH + H+ + 5-Amino-6--5-phosphoribosylaminouracil in the c0pr. 5-amino-6-(5-phosphoribitylamino)uracil:NADP+ 1'-oxidoreductase (EC 1.1.1.193), encoded by fig|6666666.670881.peg.2509 or fig|6666666.670881.peg.2509.
- H2O + 5-Amino-6--5-phosphoribitylaminouracil -> Phosphate + 4--1-D-Ribitylamino-5-aminouracil in the c0pr. pyrimidine phosphatase (EC 3.1.3.-, 3.1.3.104), encoded by unknown gene.
- O2 + FMNH2 -> H2O + D-Erythrose4-phosphate + Dimethylbenzimidazole in the c0pr. R09083 (EC 1.13.11.79, 1.14.99.40), no gene assigned.

Genes: fig|6666666.1104744.peg.1767, fig|6666666.1104744.peg.1782, fig|6666666.1104744.peg.3266, fig|6666666.1104744.peg.1768, fig|6666666.1104744.peg.1766, fig|6666666.1104744.peg.1765, fig|6666666.670881.peg.2013, fig|6666666.670881.peg.2735, fig|6666666.670881.peg.198, fig|6666666.670881.peg.1441, fig|6666666.670881.peg.2509, fig|6666666.670881.peg.1638

Subsystem: Riboflavin metabolism